Cardiolipin Biosynthesis CL(i-13:0/i-22:0/a-15:0/i-14:0) (SMP0060221, PW061170)

Organism: Homo sapiens
Category: Disease

Summary
Cardiolipin (CL) is an important component of the inner mitochondrial membrane where it constitutes about 20% of the total lipid composition. It is essential for the optimal function of numerous enzymes that are involved in mitochondrial energy metabolism. (Wikipedia) Cardiolipin biosynthesis occurs mainly in the mitochondria, but there also exists an alternative synthesis route for CDP-diacylglycerol that takes place in the endoplasmic reticulum. This second route may supplement this pathway. All membrane-localized enzymes are coloured dark green in the image. First, dihydroxyacetone phosphate (or glycerone phosphate) from glycolysis is used by the cytosolic enzyme glycerol-3-phosphate dehydrogenase [NAD(+)] to synthesize sn-glycerol 3-phosphate. Second, the mitochondrial outer membrane enzyme glycerol-3-phosphate acyltransferase esterifies an acyl-group to the sn-1 position of sn-glycerol 3-phosphate to form 1-acyl-sn-glycerol 3-phosphate (lysophosphatidic acid or LPA). Third, the enzyme 1-acyl-sn-glycerol-3-phosphate acyltransferase converts LPA into phosphatidic acid (PA or 1,2-diacyl-sn-glycerol 3-phosphate) by esterifying an acyl-group to the sn-2 position of the glycerol backbone. PA is then transferred to the inner mitochondrial membrane to continue cardiolipin synthesis. Fourth, magnesium-dependent phosphatidate cytidylyltransferase catalyzes the conversion of PA into CDP-diacylglycerol. Fifth, CDP-diacylglycerol--glycerol-3-phosphate 3-phosphatidyltransferase synthesizes phosphatidylglycerophosphate (PGP). Sixth, phosphatidylglycerophosphatase and protein-tyrosine phosphatase dephosphorylates PGP to form phosphatidylglycerol (PG). Last, cardiolipin synthase catalyzes the synthesis of cardiolipin by transferring a phosphatidyl group from a second CDP-diacylglycerol to PG. It requires a divalent metal cation cofactor. Newly synthesized cardiolipins undergo remodeling, a process carried out by the enzyme tafazzin. A mutated tafazzin gene disrupts this post-synthetic remodeling and causes Barth syndrome (BTHS), an X-linked human disease (PMID: 16973164). BTHS patients seem to lack acyl specificity and consequently, many potential cardiolipin species can exist (PMID: 16226238).

Reactions and transport
1. NADH + Dihydroxyacetone phosphate + Hydrogen Ion => NAD + Glycerol 3-phosphate; catalyst: Glycerol-3-phosphate dehydrogenase [NAD(+)], cytoplasmic (GPD1)
2. Isotridecanoyl-CoA + Glycerol 3-phosphate => Coenzyme A + LPA(i-13:0/0:0); catalyst: Glycerol-3-phosphate acyltransferase 1, mitochondrial (GPAM)
3. LPA(i-13:0/0:0) + Isodocosanoyl-CoA => Coenzyme A + PA(i-13:0/i-22:0); catalyst: 1-acyl-sn-glycerol-3-phosphate acyltransferase epsilon (AGPAT5)
4. Cytidine triphosphate + PA(i-13:0/i-22:0) => CDP-DG(i-13:0/i-22:0) + Pyrophosphate; catalyst: Phosphatidate cytidylyltransferase 2 (CDS2); EC 2.7.7.41
5. CDP-DG(i-13:0/i-22:0) + Glycerol 3-phosphate => Cytidine monophosphate + PGP(i-13:0/i-22:0); catalyst: CDP-diacylglycerol--glycerol-3-phosphate 3-phosphatidyltransferase, mitochondrial (PGS1); EC 2.7.8.5
6. Water + PGP(i-13:0/i-22:0) => PG(i-13:0/i-22:0) + Phosphate; catalyst: Phosphatidylglycerophosphatase and protein-tyrosine phosphatase 1 (PTPMT1)
7. CDP-DG(a-15:0/i-14:0) + PG(i-13:0/i-22:0) => Cytidine monophosphate + CL(i-13:0/i-22:0/a-15:0/i-14:0); catalyst: Cardiolipin synthase (CRLS1)

Linked pathways
Glycolysis via Dihydroxyacetone phosphate

Proteins
Phosphatidate cytidylyltransferase 2 (CDS2, O95674); Cardiolipin synthase (CRLS1, Q9UJA2); CDP-diacylglycerol--glycerol-3-phosphate 3-phosphatidyltransferase, mitochondrial (PGS1, Q32NB8); Glycerol-3-phosphate acyltransferase 1, mitochondrial (GPAM, Q9HCL2); Glycerol-3-phosphate dehydrogenase [NAD(+)], cytoplasmic (GPD1, P21695); Phosphatidylglycerophosphatase and protein-tyrosine phosphatase 1 (PTPMT1, Q8WUK0); 1-acyl-sn-glycerol-3-phosphate acyltransferase epsilon (AGPAT5, Q9NUQ2)

Metabolites
CDP-DG(a-15:0/i-14:0); CDP-DG(i-13:0/i-22:0); CL(i-13:0/i-22:0/a-15:0/i-14:0); Coenzyme A; Cytidine monophosphate; Cytidine triphosphate; Dihydroxyacetone phosphate; Glycerol 3-phosphate; Hydrogen Ion; Isodocosanoyl-CoA; Isotridecanoyl-CoA; LPA(i-13:0/0:0); NAD; NADH; PA(i-13:0/i-22:0); PG(i-13:0/i-22:0); PGP(i-13:0/i-22:0); Phosphate; Pyrophosphate; Water

References
PMID 16678169, PMID 21173190, PMID 22409430, PMID 18238778, PMID 16460752, PMID 24549054, PMID 7772607, PMID 14702039, PMID 17974005